Bacillus_SEED_model (itsamit/GCM): Methane metabolism
Organism: Niallia circulans
4 reactions and 12 genes.
The model file names no subsystems; reactions are grouped by the subsystem or pathway that their identifiers have in BiGG, VMH, KEGG or MetaCyc, so a group may be only a fragment of its pathway.

1. D arabino hex 3 ulose 6 phosphate isomerase (rxn03644_c0), EC 5.3.1.27
   D-arabino-6-Phospho-hex-3-ulose <=> D-fructose-6-phosphate  (cytosol_0)
   Genes: fig|6666666.1052199.peg.3590 or fig|6666666.1052199.peg.4610 or fig|6666666.1052199.peg.4926

2. ATP:D-fructose-6-phosphate 1-phosphotransferase (rxn00545_c0), EC 2.7.1.11
   ATP + D-fructose-6-phosphate <=> ADP + H+ + D-fructose-1,6-bisphosphate  (cytosol_0)
   Genes: fig|6666666.1052199.peg.4448 or fig|6666666.1052199.peg.4872 or fig|6666666.1052199.peg.4306 or fig|6666666.1052199.peg.4459 or fig|6666666.1052199.peg.3324

3. D-Fructose-1,6-bisphosphate 1-phosphohydrolase (rxn00549_c0), EC 3.1.3.11
   H2O + D-fructose-1,6-bisphosphate => Phosphate + D-fructose-6-phosphate  (cytosol_0)
   Genes: fig|6666666.1052199.peg.5212 or fig|6666666.1052199.peg.4837

4. D fructose 1 6 bisphosphate D glyceraldehyde 3 phosphate lyase glycerone phosphate forming (rxn00786_c0), EC 4.1.2.13
   D-fructose-1,6-bisphosphate <=> Glycerone-phosphate + Glyceraldehyde3-phosphate  (cytosol_0)
   Genes: fig|6666666.1052199.peg.3708 or fig|6666666.1052199.peg.1729

Genes: fig|6666666.1052199.peg.4448, fig|6666666.1052199.peg.4872, fig|6666666.1052199.peg.4306, fig|6666666.1052199.peg.4459, fig|6666666.1052199.peg.3324, fig|6666666.1052199.peg.5212, fig|6666666.1052199.peg.4837, fig|6666666.1052199.peg.3708, fig|6666666.1052199.peg.1729, fig|6666666.1052199.peg.3590, fig|6666666.1052199.peg.4610, fig|6666666.1052199.peg.4926